filtered-Reactions.tbl (DriesClose/Validation-PaRMMoSaHN): docosahexaenoate biosynthesis III (6-desaturase, mammals)
Organism: an organism or community that the file does not name
5 reactions and 1 gene.

1. acyl-CoA oxidase (octadecanoyl-CoA), peroxisomal, EC 1.3.3.6
   H+ + O2 + strcoa → H2O2 + (2E)-Octadecenoyl-CoA  (cytosol)
   Genes: BPNJPA_01080

2. acyl-CoA oxidase (hexadecanoyl-CoA), peroxisomal, EC 1.3.3.6
   O2 + Palmitoyl-CoA → H2O2 + (2E)-Hexadecenoyl-CoA  (cytosol)
   Genes: BPNJPA_01080

3. acyl-CoA oxidase, EC 1.3.3.6
   O2 + Myristoyl-CoA → H2O2 + (2E)-Tetradecenoyl-CoA  (cytosol)
   Genes: BPNJPA_01080

4. acyl-CoA oxidase (dodecanoyl-CoA), peroxisomal, EC 1.3.3.6
   O2 + Lauroyl-CoA → H2O2 + (2E)-Dodecenoyl-CoA  (cytosol)
   Genes: BPNJPA_01080

5. acyl-CoA oxidase (decanoyl-CoA), peroxisomal, EC 1.3.3.6
   O2 + Decanoyl-CoA → H2O2 + (2E)-Decenoyl-CoA  (cytosol)
   Genes: BPNJPA_01080